AGORA 1.03 Enterococcus phoeniculicola ATCC BAA-412: NAD metabolism
Organism: Enterococcus phoeniculicola ATCC BAA-412
13 reactions and 10 genes.

1. NAD Kinase (NADK), EC 2.7.1.23
   ATP + NAD+ → ADP + H+ + NADP+  (cytosol)
   Genes: g.30366.CDS.2062

2. NAD kinase (dTTP) (NADK2), EC 2.7.1.23
   dTTP + NAD+ → dTDP + H+ + NADP+  (cytosol)
   Genes: g.30366.CDS.2062

3. nicotinamide-nucleotide adenylyltransferase (NMNAT), EC 2.7.7.1, 2.7.7.18
   ATP + H+ + NMN → NAD+ + Diphosphate  (cytosol)
   Genes: g.30366.CDS.3223

4. NMN phosphatase (NMNPH)
   ADP + H+ + NMN → ATP + N-Ribosylnicotinamide  (cytosol)
   Genes: g.30366.CDS.3260

5. Purine-Nucleoside Phosphorylase (PNP), EC 2.4.2, 2.4.2.1
   phosphate + N-Ribosylnicotinamide ⇌ H+ + Nicotinamide + alpha-D-Ribose 1-phosphate  (cytosol)
   Genes: g.30366.CDS.2961 or g.30366.CDS.2365

6. nicotinamidase (NNAM), EC 3.5.1.19
   H2O + Nicotinamide → Nicotinate + Ammonium  (cytosol)
   Genes: g.30366.CDS.9

7. NAPRTase (NAPRT), EC 2.4.2.11
   H+ + Nicotinate + 5-Phospho-alpha-D-ribose 1-diphosphate → Nicotinate D-ribonucleotide + Diphosphate  (cytosol)
   Genes: g.30366.CDS.289

8. Nicotinate-Nucleotide Adenylyltransferase (NNATr), EC 2.7.7.1, 2.7.7.18
   ATP + H+ + Nicotinate D-ribonucleotide → Deamino-NAD+ + Diphosphate  (cytosol)
   Genes: 1158610.3.peg.565

9. NAD synthase (nh3) (NADS1), EC 6.3.1.5, 6.3.5.1
   ATP + Deamino-NAD+ + Ammonium → AMP + H+ + NAD+ + Diphosphate  (cytosol)
   Genes: 1158610.3.peg.2841

10. NAD Synthase (Glutamine-Hydrolysing) (NADS2), EC 6.3.5.1
   ATP + Deamino-NAD+ + L-glutamine + H2O → AMP + L-glutamate(1-) + H+ + NAD+ + Diphosphate  (cytosol)

11. Nicotinate-nucleotide dimethylbenzimidazole phosphoribosyltransferase (NNDMBRT), EC 2.4.2.21
   5,6-Dimethylbenzimidazole + Nicotinate D-ribonucleotide → N1-(5-Phospho-alpha-D-ribosyl)-5,6-dimethylbenzimidazole + H+ + Nicotinate  (cytosol)
   Genes: unknown gene

12. nucleotide phosphatase (NP1_r), EC 2.4.2.1
   H+ + Nicotinate + alpha-D-Ribose 1-phosphate ⇌ Nicotinate D-ribonucleoside + phosphate  (cytosol)
   Genes: g.30366.CDS.2365 or g.30366.CDS.2961

13. Nicotinate-Nucleotide Diphosphorylase (Carboxylating) (NNDPR), EC 2.4.2.19
   2 H+ + 5-Phospho-alpha-D-ribose 1-diphosphate + quinolinate(2-) → CO2 + Nicotinate D-ribonucleotide + Diphosphate  (cytosol)
   Genes: g.30366.CDS.1982